Cardiolipin Biosynthesis CL(i-15:0/i-15:0/i-15:0/i-18:0) (SMP0436342)

Organism: Homo sapiens
Category: Metabolite Pathway / Metabolic

Description:
Cardiolipin (CL) is an important component of the inner mitochondrial membrane where it constitutes about 20% of the total lipid composition. It is essential for the optimal function of numerous enzymes that are involved in mitochondrial energy metabolism (Wikipedia). Cardiolipin biosynthesis occurs mainly in the mitochondria, but there also exists an alternative synthesis route for CDP-diacylglycerol that takes place in the endoplasmic reticulum. This second route may supplement this pathway. All membrane-localized enzymes are coloured dark green in the image. First, dihydroxyacetone phosphate (or glycerone phosphate) from glycolysis is used by the cytosolic enzyme glycerol-3-phosphate dehydrogenase [NAD(+)] to synthesize sn-glycerol 3-phosphate. Second, the mitochondrial outer membrane enzyme glycerol-3-phosphate acyltransferase esterifies an acyl-group to the sn-1 position of sn-glycerol 3-phosphate to form 1-acyl-sn-glycerol 3-phosphate (lysophosphatidic acid or LPA). Third, the enzyme 1-acyl-sn-glycerol-3-phosphate acyltransferase converts LPA into phosphatidic acid (PA or 1,2-diacyl-sn-glycerol 3-phosphate) by esterifying an acyl-group to the sn-2 position of the glycerol backbone. PA is then transferred to the inner mitochondrial membrane to continue cardiolipin synthesis. Fourth, magnesium-dependent phosphatidate cytidylyltransferase catalyzes the conversion of PA into CDP-diacylglycerol. Fifth, CDP-diacylglycerol--glycerol-3-phosphate 3-phosphatidyltransferase synthesizes phosphatidylglycerophosphate (PGP). Sixth, phosphatidylglycerophosphatase and protein-tyrosine phosphatase dephosphorylates PGP to form phosphatidylglycerol (PG). Last, cardiolipin synthase catalyzes the synthesis of cardiolipin by transferring a phosphatidyl group from a second CDP-diacylglycerol to PG. It requires a divalent metal cation cofactor.

Reactions among these elements:
1. Dihydroxyacetone phosphate + NADH => Glycerol 3-phosphate + NAD; enzyme: Glycerol-3-phosphate dehydrogenase [NAD(+)], cytoplasmic (GPD1)
2. Isopentadecanoyl-CoA + Glycerol 3-phosphate => Coenzyme A + LysoPA(i-15:0/0:0); enzyme: Glycerol-3-phosphate acyltransferase

Proteins:
Glycerol-3-phosphate dehydrogenase [NAD(+)], cytoplasmic (GPD1, P21695); 1-Acyl-sn-glycerol-3-phosphate acyltransferase epsilon (AGPAT5, Q9NUQ2); Phosphatidate cytidylyltransferase 2 (CDS2, O95674); CDP-diacylglycerol--glycerol-3-phosphate 3-phosphatidyltransferase, mitochondrial (PGS1, Q32NB8); Phosphatidylglycerophosphatase and protein-tyrosine phosphatase 1 (PTPMT1, Q8WUK0); Cardiolipin synthase (CRLS1, Q9UJA2); Glycerol-3-phosphate acyltransferase

Genes in the diagram:
GPAM

Metabolites:
CDP-DG(i-15:0/i-15:0); CDP-DG(i-15:0/i-18:0); Coenzyme A; Cytidine monophosphate; Cytidine triphosphate; Dihydroxyacetone phosphate; Glycerol 3-phosphate; Hydrogen Ion; Isopentadecanoyl-CoA; LysoPA(i-15:0/0:0); NAD; NADH; PA(i-15:0/i-15:0); PG(16:0/16:0); Phosphate; Pyrophosphate; Water

References:
PMID 16678169, PMID 21173190, PMID 22409430, PMID 16460752, PMID 24549054, PMID 7772607, PMID 14702039, PMID 17974005